Fatty acid metabolism - Mycobacterium leprae Br4923
KEGG pathway mlb01212
Organism: Mycobacterium leprae Br4923 (Prokaryotes > Bacteria > Actinomycetota > Mycobacterium)
Derived from the reference map by orthology, which does not show that the pathway is active here.
Only part of this genome's gene assignments is listed here.
Class: Pathway map

Fatty acid biosynthesis, elongation (module M00083, complete in this genome)
Step 1: Acetyl-[acyl-carrier protein] + Malonyl-[acyl-carrier protein] => Acetoacetyl-[acp]. Acetyl-[acyl-carrier protein] + Malonyl-[acyl-carrier protein] <=> Acetoacetyl-[acp] + CO2 + Acyl-carrier protein (R04355, EC 2.3.1.-). Catalysed by fatty acid synthase, bacteria type: fas (MLBr01191).
Step 2: Acetoacetyl-[acp] => (3R)-3-Hydroxybutanoyl-[acyl-carrier protein]. (3R)-3-Hydroxybutanoyl-[acyl-carrier protein] + NADP+ <=> Acetoacetyl-[acp] + NADPH + H+ (R04533, EC 1.1.1.100, 2.3.1.-). Catalysed by 3-oxoacyl-[acyl-carrier protein] reductase: fabG4 (MLBr02565); fatty acid synthase, bacteria type: fas.
Step 3: (3R)-3-Hydroxybutanoyl-[acyl-carrier protein] => But-2-enoyl-[acyl-carrier protein]. (3R)-3-Hydroxybutanoyl-[acyl-carrier protein] <=> But-2-enoyl-[acyl-carrier protein] + H2O (R04428, EC 2.3.1.-). Catalysed by fatty acid synthase, bacteria type: fas.
Step 4: But-2-enoyl-[acyl-carrier protein] => Butyryl-[acp]. Butyryl-[acp] + NAD+ <=> But-2-enoyl-[acyl-carrier protein] + NADH + H+ (R04429, EC 2.3.1.-). Catalysed by fatty acid synthase, bacteria type: fas.
Step 5: Butyryl-[acp] + Malonyl-[acyl-carrier protein] => 3-Oxohexanoyl-[acp]. Butyryl-[acp] + Malonyl-[acyl-carrier protein] <=> 3-Oxohexanoyl-[acp] + CO2 + Acyl-carrier protein (R04952, EC 2.3.1.-). Catalysed by fatty acid synthase, bacteria type: fas.
Step 6: 3-Oxohexanoyl-[acp] => (3R)-3-Hydroxyhexanoyl-[acyl-carrier protein]. (3R)-3-Hydroxyhexanoyl-[acyl-carrier protein] + NADP+ <=> 3-Oxohexanoyl-[acp] + NADPH + H+ (R04953, EC 1.1.1.100, 2.3.1.-). Catalysed by 3-oxoacyl-[acyl-carrier protein] reductase: fabG4; fatty acid synthase, bacteria type: fas.
Step 7: (3R)-3-Hydroxyhexanoyl-[acyl-carrier protein] => trans-Hex-2-enoyl-[acp]. (3R)-3-Hydroxyhexanoyl-[acyl-carrier protein] <=> trans-Hex-2-enoyl-[acp] + H2O (R04954, EC 2.3.1.-). Catalysed by fatty acid synthase, bacteria type: fas.
Step 8: trans-Hex-2-enoyl-[acp] => Hexanoyl-[acp]. Hexanoyl-[acp] + NAD+ <=> trans-Hex-2-enoyl-[acp] + NADH + H+ (R04955, EC 2.3.1.-). Catalysed by fatty acid synthase, bacteria type: fas.
Step 9: Hexanoyl-[acp] + Malonyl-[acyl-carrier protein] => 3-Oxooctanoyl-[acp]. Hexanoyl-[acp] + Malonyl-[acyl-carrier protein] <=> 3-Oxooctanoyl-[acp] + CO2 + Acyl-carrier protein (R04957, EC 2.3.1.-). Catalysed by fatty acid synthase, bacteria type: fas.
Step 10: 3-Oxooctanoyl-[acp] => (3R)-3-Hydroxyoctanoyl-[acyl-carrier protein]. (3R)-3-Hydroxyoctanoyl-[acyl-carrier protein] + NADP+ <=> 3-Oxooctanoyl-[acp] + NADPH + H+ (R04536, EC 1.1.1.100, 2.3.1.-). Catalysed by 3-oxoacyl-[acyl-carrier protein] reductase: fabG4; fatty acid synthase, bacteria type: fas.
Step 11: (3R)-3-Hydroxyoctanoyl-[acyl-carrier protein] => trans-Oct-2-enoyl-[acp]. (3R)-3-Hydroxyoctanoyl-[acyl-carrier protein] <=> trans-Oct-2-enoyl-[acp] + H2O (R04537, EC 2.3.1.-). Catalysed by fatty acid synthase, bacteria type: fas.
Step 12: trans-Oct-2-enoyl-[acp] => Octanoyl-[acp]. Octanoyl-[acp] + NAD+ <=> trans-Oct-2-enoyl-[acp] + NADH + H+ (R04958, EC 2.3.1.-). Catalysed by fatty acid synthase, bacteria type: fas.
Step 13: Octanoyl-[acp] + Malonyl-[acyl-carrier protein] => 3-Oxodecanoyl-[acp]. Octanoyl-[acp] + Malonyl-[acyl-carrier protein] <=> 3-Oxodecanoyl-[acp] + CO2 + Acyl-carrier protein (R04960, EC 2.3.1.-). Catalysed by fatty acid synthase, bacteria type: fas.
Step 14: 3-Oxodecanoyl-[acp] => (3R)-3-Hydroxydecanoyl-[acyl-carrier protein]. (3R)-3-Hydroxydecanoyl-[acyl-carrier protein] + NADP+ <=> 3-Oxodecanoyl-[acp] + NADPH (R04534, EC 1.1.1.100, 2.3.1.-). Catalysed by 3-oxoacyl-[acyl-carrier protein] reductase: fabG4; fatty acid synthase, bacteria type: fas.
Step 15: (3R)-3-Hydroxydecanoyl-[acyl-carrier protein] => trans-Dec-2-enoyl-[acp]. (3R)-3-Hydroxydecanoyl-[acyl-carrier protein] <=> trans-Dec-2-enoyl-[acp] + H2O (R04535, EC 2.3.1.-). Catalysed by fatty acid synthase, bacteria type: fas.
Step 16: trans-Dec-2-enoyl-[acp] => Decanoyl-[acp]. Decanoyl-[acp] + NAD+ <=> trans-Dec-2-enoyl-[acp] + NADH + H+ (R04961, EC 2.3.1.-). Catalysed by fatty acid synthase, bacteria type: fas.
Step 17: Decanoyl-[acp] + Malonyl-[acyl-carrier protein] => 3-Oxododecanoyl-[acp]. Decanoyl-[acp] + Malonyl-[acyl-carrier protein] <=> 3-Oxododecanoyl-[acp] + CO2 + Acyl-carrier protein (R04963, EC 2.3.1.-). Catalysed by fatty acid synthase, bacteria type: fas.
Step 18: 3-Oxododecanoyl-[acp] => (3R)-3-Hydroxydodecanoyl-[acyl-carrier protein]. (3R)-3-Hydroxydodecanoyl-[acyl-carrier protein] + NADP+ <=> 3-Oxododecanoyl-[acp] + NADPH + H+ (R04964, EC 1.1.1.100, 2.3.1.-). Catalysed by 3-oxoacyl-[acyl-carrier protein] reductase: fabG4; fatty acid synthase, bacteria type: fas.
Step 19: (3R)-3-Hydroxydodecanoyl-[acyl-carrier protein] => trans-Dodec-2-enoyl-[acp]. (3R)-3-Hydroxydodecanoyl-[acyl-carrier protein] <=> trans-Dodec-2-enoyl-[acp] + H2O (R04965, EC 2.3.1.-). Catalysed by fatty acid synthase, bacteria type: fas.
Step 20: trans-Dodec-2-enoyl-[acp] => Dodecanoyl-[acyl-carrier protein]. Dodecanoyl-[acyl-carrier protein] + NAD+ <=> trans-Dodec-2-enoyl-[acp] + NADH + H+ (R04724, EC 2.3.1.-). Catalysed by fatty acid synthase, bacteria type: fas.
Step 21: Dodecanoyl-[acyl-carrier protein] + Malonyl-[acyl-carrier protein] => 3-Oxotetradecanoyl-[acp]. Dodecanoyl-[acyl-carrier protein] + Malonyl-[acyl-carrier protein] <=> 3-Oxotetradecanoyl-[acp] + CO2 + Acyl-carrier protein (R04726, EC 2.3.1.-). Catalysed by fatty acid synthase, bacteria type: fas.
Step 22: 3-Oxotetradecanoyl-[acp] => (3R)-3-Hydroxytetradecanoyl-[acyl-carrier protein]. (3R)-3-Hydroxytetradecanoyl-[acyl-carrier protein] + NADP+ <=> 3-Oxotetradecanoyl-[acp] + NADPH + H+ (R04566, EC 1.1.1.100, 2.3.1.-). Catalysed by 3-oxoacyl-[acyl-carrier protein] reductase: fabG4; fatty acid synthase, bacteria type: fas.
Step 23: (3R)-3-Hydroxytetradecanoyl-[acyl-carrier protein] => trans-Tetradec-2-enoyl-[acp]. (3R)-3-Hydroxytetradecanoyl-[acyl-carrier protein] <=> trans-Tetradec-2-enoyl-[acp] + H2O (R04568, EC 2.3.1.-). Catalysed by fatty acid synthase, bacteria type: fas.
Step 24: trans-Tetradec-2-enoyl-[acp] => Tetradecanoyl-[acp]. Tetradecanoyl-[acp] + NAD+ <=> trans-Tetradec-2-enoyl-[acp] + NADH + H+ (R04966, EC 2.3.1.-). Catalysed by fatty acid synthase, bacteria type: fas.
Step 25: Tetradecanoyl-[acp] + Malonyl-[acyl-carrier protein] => 3-Oxohexadecanoyl-[acp]. Tetradecanoyl-[acp] + Malonyl-[acyl-carrier protein] <=> 3-Oxohexadecanoyl-[acp] + CO2 + Acyl-carrier protein (R04968, EC 2.3.1.-). Catalysed by fatty acid synthase, bacteria type: fas.
Step 26: 3-Oxohexadecanoyl-[acp] => (3R)-3-Hydroxypalmitoyl-[acyl-carrier protein]. (3R)-3-Hydroxypalmitoyl-[acyl-carrier protein] + NADP+ <=> 3-Oxohexadecanoyl-[acp] + NADPH + H+ (R04543, EC 1.1.1.100, 2.3.1.-). Catalysed by 3-oxoacyl-[acyl-carrier protein] reductase: fabG4; fatty acid synthase, bacteria type: fas.
Step 27: (3R)-3-Hydroxypalmitoyl-[acyl-carrier protein] => trans-Hexadec-2-enoyl-[acp]. (3R)-3-Hydroxypalmitoyl-[acyl-carrier protein] <=> trans-Hexadec-2-enoyl-[acp] + H2O (R04544, EC 2.3.1.-). Catalysed by fatty acid synthase, bacteria type: fas.
Step 28: trans-Hexadec-2-enoyl-[acp] => Hexadecanoyl-[acp]. Hexadecanoyl-[acp] + NAD+ <=> trans-Hexadec-2-enoyl-[acp] + NADH + H+ (R04969, EC 2.3.1.-). Catalysed by fatty acid synthase, bacteria type: fas.

Fatty acid biosynthesis, initiation (module M00082, complete in this genome)
Step 1: Acetyl-CoA => Malonyl-CoA. ATP + Acetyl-CoA + HCO3- <=> ADP + Orthophosphate + Malonyl-CoA (R00742, EC 6.4.1.2). Catalysed by acetyl-CoA carboxylase biotin carboxyl carrier protein: MLBr00802; acetyl-CoA/propionyl-CoA/long-chain acyl-CoA carboxylase, biotin carboxylase, biotin carboxyl carrier protein: bccA (MLBr00726); acetyl-CoA/propionyl-CoA carboxylase carboxyl transferase subunit: MLBr01657.
Step 2: Malonyl-CoA => Malonyl-[acyl-carrier protein]. Malonyl-CoA + Acyl-carrier protein <=> CoA + Malonyl-[acyl-carrier protein] (R01626, EC 2.3.1.39, 2.3.1.-). Catalysed by [acyl-carrier-protein] S-malonyltransferase: fabD (MLBr01653); fatty acid synthase, bacteria type: fas.
Step 3: From the substrate of step 1: Acetyl-CoA => Acetyl-[acyl-carrier protein]. Acetyl-CoA + Acyl-carrier protein <=> CoA + Acetyl-[acyl-carrier protein] (R01624, EC 2.3.1.-). Catalysed by fatty acid synthase, bacteria type: fas.
Step 4: Acetyl-[acyl-carrier protein] + Malonyl-[acyl-carrier protein] => Acetoacetyl-[acp]. Reaction R04355 (fas), as in step 1 of module M00083.

beta-Oxidation (module M00087, partly present)
Step 1: Palmitoyl-CoA => trans-Hexadec-2-enoyl-CoA. Palmitoyl-CoA + FAD <=> trans-Hexadec-2-enoyl-CoA + FADH2 (R01279, EC 1.3.8.7). Catalysed by acyl-CoA dehydrogenase: fadE23 (MLBr00660).
Step 2: trans-Hexadec-2-enoyl-CoA <=> (S)-3-Hydroxyhexadecanoyl-CoA. (S)-3-Hydroxyhexadecanoyl-CoA <=> trans-Hexadec-2-enoyl-CoA + H2O (R04738, EC 4.2.1.17). Catalysed by enoyl-CoA hydratase: MLBr01241, MLBr01724, MLBr02402; 3-hydroxyacyl-CoA dehydrogenase / enoyl-CoA hydratase / 3-hydroxybutyryl-CoA epimerase: fadB (MLBr02161).
Step 3: (S)-3-Hydroxyhexadecanoyl-CoA <=> 3-Oxopalmitoyl-CoA. (S)-3-Hydroxyhexadecanoyl-CoA + NAD+ <=> 3-Oxopalmitoyl-CoA + NADH + H+ (R04737, EC 1.1.1.35). Catalysed by 3-hydroxyacyl-CoA dehydrogenase / enoyl-CoA hydratase / 3-hydroxybutyryl-CoA epimerase: fadB.
Step 4: 3-Oxopalmitoyl-CoA <=> Tetradecanoyl-CoA + Acetyl-CoA. Reaction R03991.
Step 5: Tetradecanoyl-CoA => trans-Tetradec-2-enoyl-CoA. Tetradecanoyl-CoA + FAD <=> trans-Tetradec-2-enoyl-CoA + FADH2 (R03990, EC 1.3.8.7). Catalysed by acyl-CoA dehydrogenase: fadE23.
Step 6: trans-Tetradec-2-enoyl-CoA <=> (S)-3-Hydroxytetradecanoyl-CoA. (S)-3-Hydroxytetradecanoyl-CoA <=> trans-Tetradec-2-enoyl-CoA + H2O (R04740, EC 4.2.1.17). Catalysed by enoyl-CoA hydratase: MLBr01241, MLBr01724, MLBr02402; 3-hydroxyacyl-CoA dehydrogenase / enoyl-CoA hydratase / 3-hydroxybutyryl-CoA epimerase: fadB.
Step 7: (S)-3-Hydroxytetradecanoyl-CoA <=> 3-Oxotetradecanoyl-CoA. (S)-3-Hydroxytetradecanoyl-CoA + NAD+ <=> 3-Oxotetradecanoyl-CoA + NADH (R04739, EC 1.1.1.35). Catalysed by 3-hydroxyacyl-CoA dehydrogenase / enoyl-CoA hydratase / 3-hydroxybutyryl-CoA epimerase: fadB.
Step 8: 3-Oxotetradecanoyl-CoA <=> Lauroyl-CoA + Acetyl-CoA. Reaction R03858.
Step 9: Lauroyl-CoA => 2-trans-Dodecenoyl-CoA. Lauroyl-CoA + FAD <=> 2-trans-Dodecenoyl-CoA + FADH2 (R03857, EC 1.3.8.7). Catalysed by acyl-CoA dehydrogenase: fadE23.
Step 10: 2-trans-Dodecenoyl-CoA <=> (S)-3-Hydroxydodecanoyl-CoA. (S)-3-Hydroxydodecanoyl-CoA <=> 2-trans-Dodecenoyl-CoA + H2O (R04170, EC 4.2.1.17). Catalysed by enoyl-CoA hydratase: MLBr01241, MLBr01724, MLBr02402; 3-hydroxyacyl-CoA dehydrogenase / enoyl-CoA hydratase / 3-hydroxybutyryl-CoA epimerase: fadB.
Step 11: (S)-3-Hydroxydodecanoyl-CoA <=> 3-Oxododecanoyl-CoA. (S)-3-Hydroxydodecanoyl-CoA + NAD+ <=> 3-Oxododecanoyl-CoA + NADH + H+ (R04741, EC 1.1.1.35). Catalysed by 3-hydroxyacyl-CoA dehydrogenase / enoyl-CoA hydratase / 3-hydroxybutyryl-CoA epimerase: fadB.
Step 12: 3-Oxododecanoyl-CoA <=> Decanoyl-CoA + Acetyl-CoA. Reaction R04742.
Step 13: Decanoyl-CoA => trans-Dec-2-enoyl-CoA. Decanoyl-CoA + FAD <=> trans-Dec-2-enoyl-CoA + FADH2 (R04754, EC 1.3.8.7). Catalysed by acyl-CoA dehydrogenase: fadE23.
Step 14: trans-Dec-2-enoyl-CoA <=> (S)-Hydroxydecanoyl-CoA. (S)-Hydroxydecanoyl-CoA <=> trans-Dec-2-enoyl-CoA + H2O (R04744, EC 4.2.1.17). Catalysed by enoyl-CoA hydratase: MLBr01241, MLBr01724, MLBr02402; 3-hydroxyacyl-CoA dehydrogenase / enoyl-CoA hydratase / 3-hydroxybutyryl-CoA epimerase: fadB.
Step 15: (S)-Hydroxydecanoyl-CoA <=> 3-Oxodecanoyl-CoA. Reaction R04743.
Step 16: 3-Oxodecanoyl-CoA <=> Octanoyl-CoA + Acetyl-CoA. Reaction R03778.
Step 17: Octanoyl-CoA => trans-Oct-2-enoyl-CoA. Octanoyl-CoA + FAD <=> trans-Oct-2-enoyl-CoA + FADH2 (R03777, EC 1.3.8.7). Catalysed by acyl-CoA dehydrogenase: fadE23.
Step 18: trans-Oct-2-enoyl-CoA <=> (S)-3-Hydroxyoctanoyl-CoA. (S)-3-Hydroxyoctanoyl-CoA <=> trans-Oct-2-enoyl-CoA + H2O (R04746, EC 4.2.1.17). Catalysed by enoyl-CoA hydratase: MLBr01241, MLBr01724, MLBr02402; 3-hydroxyacyl-CoA dehydrogenase / enoyl-CoA hydratase / 3-hydroxybutyryl-CoA epimerase: fadB.
Step 19: (S)-3-Hydroxyoctanoyl-CoA <=> 3-Oxooctanoyl-CoA. (S)-3-Hydroxyoctanoyl-CoA + NAD+ <=> 3-Oxooctanoyl-CoA + NADH + H+ (R04745, EC 1.1.1.35). Catalysed by 3-hydroxyacyl-CoA dehydrogenase / enoyl-CoA hydratase / 3-hydroxybutyryl-CoA epimerase: fadB.
Step 20: 3-Oxooctanoyl-CoA <=> Hexanoyl-CoA + Acetyl-CoA. Reaction R04747.
Step 21: Hexanoyl-CoA => trans-Hex-2-enoyl-CoA. Hexanoyl-CoA + FAD <=> trans-Hex-2-enoyl-CoA + FADH2 (R04751, EC 1.3.8.7). Catalysed by acyl-CoA dehydrogenase: fadE23.
Step 22: trans-Hex-2-enoyl-CoA <=> (S)-Hydroxyhexanoyl-CoA. (S)-Hydroxyhexanoyl-CoA <=> trans-Hex-2-enoyl-CoA + H2O (R04749, EC 4.2.1.17). Catalysed by enoyl-CoA hydratase: MLBr01241, MLBr01724, MLBr02402; 3-hydroxyacyl-CoA dehydrogenase / enoyl-CoA hydratase / 3-hydroxybutyryl-CoA epimerase: fadB.
Step 23: (S)-Hydroxyhexanoyl-CoA <=> 3-Oxohexanoyl-CoA. (S)-Hydroxyhexanoyl-CoA + NAD+ <=> 3-Oxohexanoyl-CoA + NADH + H+ (R04748, EC 1.1.1.35). Catalysed by 3-hydroxyacyl-CoA dehydrogenase / enoyl-CoA hydratase / 3-hydroxybutyryl-CoA epimerase: fadB.
Step 24: 3-Oxohexanoyl-CoA <=> Butanoyl-CoA + Acetyl-CoA. Acetyl-CoA + Butanoyl-CoA <=> CoA + 3-Oxohexanoyl-CoA (R01177, EC 2.3.1.9). Catalysed by acetyl-CoA C-acetyltransferase: fadA4 (MLBr01158), fadA (MLBr02162), fadA2 (MLBr02564).
Step 25: Butanoyl-CoA <=> Crotonoyl-CoA. Butanoyl-CoA + FAD <=> FADH2 + Crotonoyl-CoA (R01175, EC 1.3.8.7). Catalysed by acyl-CoA dehydrogenase: fadE23.
Step 26: Crotonoyl-CoA <=> (S)-3-Hydroxybutanoyl-CoA. (S)-3-Hydroxybutanoyl-CoA <=> Crotonoyl-CoA + H2O (R03026, EC 4.2.1.17). Catalysed by enoyl-CoA hydratase: MLBr01241, MLBr01724, MLBr02402; 3-hydroxyacyl-CoA dehydrogenase / enoyl-CoA hydratase / 3-hydroxybutyryl-CoA epimerase: fadB.
Step 27: (S)-3-Hydroxybutanoyl-CoA <=> Acetoacetyl-CoA. (S)-3-Hydroxybutanoyl-CoA + NAD+ <=> Acetoacetyl-CoA + NADH + H+ (R01975, EC 1.1.1.35). Catalysed by 3-hydroxyacyl-CoA dehydrogenase / enoyl-CoA hydratase / 3-hydroxybutyryl-CoA epimerase: fadB.
Step 28: Acetoacetyl-CoA <=> Acetyl-CoA. 2 Acetyl-CoA <=> CoA + Acetoacetyl-CoA (R00238, EC 2.3.1.9). Catalysed by acetyl-CoA C-acetyltransferase: fadA4, fadA, fadA2.

Further reactions
  Hexadecanoic acid => Palmitoyl-CoA. ATP + Hexadecanoic acid + CoA <=> AMP + Palmitoyl-CoA + Diphosphate (R01280, EC 6.2.1.3). Catalysed by long-chain-fatty-acid---CoA ligase: MLBr00887.
  Hexadecanoyl-[acp] => 3-Oxostearoyl-[acp]. Hexadecanoyl-[acp] + Malonyl-[acyl-carrier protein] <=> 3-Oxostearoyl-[acp] + Acyl-carrier protein + CO2 (R07762, EC 2.3.1.-). Catalysed by fatty acid synthase, bacteria type: fas.
  3-Oxostearoyl-[acp] => (3R)-3-Hydroxyoctadecanoyl-[acyl-carrier protein]. 3-Oxostearoyl-[acp] + NADPH + H+ <=> (3R)-3-Hydroxyoctadecanoyl-[acyl-carrier protein] + NADP+ (R07763, EC 1.1.1.100, 2.3.1.-). Catalysed by 3-oxoacyl-[acyl-carrier protein] reductase: fabG4; fatty acid synthase, bacteria type: fas.
  (3R)-3-Hydroxyoctadecanoyl-[acyl-carrier protein] => (2E)-Octadecenoyl-[acp]. (3R)-3-Hydroxyoctadecanoyl-[acyl-carrier protein] <=> (2E)-Octadecenoyl-[acp] + H2O (R07764, EC 2.3.1.-). Catalysed by fatty acid synthase, bacteria type: fas.
  (2E)-Octadecenoyl-[acp] => Octadecanoyl-[acyl-carrier protein]. (2E)-Octadecenoyl-[acp] + NADH + H+ <=> Octadecanoyl-[acyl-carrier protein] + NAD+ (R07765, EC 2.3.1.-). Catalysed by fatty acid synthase, bacteria type: fas.
  Links Octadecanoyl-[acyl-carrier protein] and Oleoyl-[acyl-carrier protein]. Octadecanoyl-[acyl-carrier protein] + 2 Reduced ferredoxin + Oxygen + 2 H+ <=> Oleoyl-[acyl-carrier protein] + 2 Oxidized ferredoxin + 2 H2O (R03370, EC 1.14.19.2). Catalysed by acyl-[acyl-carrier protein] desaturase: desA1 (MLBr02185); acyl-[acyl-carrier protein] desaturase: desA2 (MLBr01952).
  Hexadecanoyl-[acp] => Palmitoyl-CoA. Hexadecanoyl-[acp] + CoA <=> Palmitoyl-CoA + Acyl-carrier protein (R10700, EC 2.3.1.-). Catalysed by fatty acid synthase, bacteria type: fas.

Modules complete in this genome
  beta-Oxidation, acyl-CoA synthesis (M00086)
  Fatty acid biosynthesis, initiation (M00082)
  Fatty acid biosynthesis, elongation (M00083)

Related pathways
  Citrate cycle (TCA cycle)
